B_wexlerae (DriesClose/Validation-PaRMMoSaHN): L-isoleucine biosynthesis IV
Organism: an organism or community that the file does not name
16 reactions and 7 genes.

reaction | equation | compartment | EC | gene rule | PMID
L-Leucine:2-oxoglutarate aminotransferase | 2-Oxoglutarate + L-Leucine ⇌ L-Glutamate + 4MOP | cytosol | 2.6.1.42 | KMAKEL_03075 | -
L-Valine:2-oxoglutarate aminotransferase | 2-Oxoglutarate + L-Valine ⇌ L-Glutamate + 3-Methyl-2-oxobutanoate | cytosol | 2.6.1.42 | KMAKEL_03075 | -
L-Isoleucine:2-oxoglutarate aminotransferase | 2-Oxoglutarate + L-Isoleucine ⇌ L-Glutamate + 3MOP | cytosol | 2.6.1.42 | KMAKEL_03075 | -
2,3-Dihydroxy-3-methylbutanoate hydro-lyase | 2,3-Dihydroxy-isovalerate → H2O + 3-Methyl-2-oxobutanoate | cytosol | 4.2.1.9 | KMAKEL_18090 | -
2-oxobutanoate:ferredoxin 2-oxidoreductase (CoA-propionylating) | CoA + 2-Oxobutyrate + 2 Oxidizedferredoxin → H+ + CO2 + Propionyl-CoA + 2 Reducedferredoxin | cytosol | 1.2.7.1, 1.2.7.2 | KMAKEL_18900 | -
(R)-2,3-Dihydroxy-3-methylbutanoate hydro-lyase | (2R)-2,3-dihydroxy-3-methylbutanoate → H2O + 3-Methyl-2-oxobutanoate | cytosol | 4.2.1.9 | KMAKEL_18090 | -
pyruvate:pyruvate acetaldehydetransferase (decarboxylating) | H+ + 2 Pyruvate → CO2 + ALCTT | cytosol | 2.2.1.6, 4.1.3.18 | KMAKEL_08775 or KMAKEL_13665 or KMAKEL_18095 | -
2-Acetolactate pyruvate-lyase (carboxylating) | ALCTT + TPP ⇌ Pyruvate + 2-Hydroxyethyl-ThPP | cytosol | 2.2.1.6, 4.1.3.18 | KMAKEL_08775 or KMAKEL_13665 or KMAKEL_18095 | -
pyruvate:thiamin diphosphate acetaldehydetransferase (decarboxylating) | H+ + Pyruvate + TPP → CO2 + 2-Hydroxyethyl-ThPP | cytosol | 2.2.1.6, 4.1.3.18 | KMAKEL_08775 or KMAKEL_13665 or KMAKEL_18095 | -
(S)-2-Aceto-2-hydroxybutanoate pyruvate-lyase (carboxylating) | 2-Hydroxyethyl-ThPP + 2-Oxobutyrate ⇌ TPP + 2-Aceto-2-hydroxybutanoate | cytosol | 2.2.1.6, 4.1.3.18 | KMAKEL_08775 or KMAKEL_13665 or KMAKEL_18095 | -
(S)-2-Acetolactate pyruvate-lyase (carboxylating) | TPP + (2S)-2-hydroxy-2-methyl-3-oxobutanoate ⇌ Pyruvate + 2-Hydroxyethyl-ThPP | cytosol | 2.2.1.6, 4.1.3.18 | KMAKEL_08775 or KMAKEL_13665 or KMAKEL_18095 | -
pyruvate:2-oxobutanoate acetaldehydetransferase (decarboxylating) | H+ + Pyruvate + 2-Oxobutyrate → CO2 + 2-Aceto-2-hydroxybutanoate | cytosol | 2.2.1.6, 4.1.3.18 | KMAKEL_08775 or KMAKEL_13665 or KMAKEL_18095 | -
ketol-acid reductoisomerase (2-Acetolactate) | H+ + NADPH + 2-Aceto-2-hydroxybutanoate ⇌ NADP + 2,3-Dihydroxy-3-methylvalerate | cytosol | 1.1.1.86, 1.1.1.89 | KMAKEL_00840 | -
(R)-2,3-Dihydroxy-3-methylpentanoate hydro-lyase | 2,3-Dihydroxy-3-methylvalerate → H2O + 3MOP | cytosol | 4.2.1.9 | KMAKEL_18090 | -
dihydroxy-acid dehydratase (2,3-dihydroxy-3-methylpentanoate) | 2,3-Dihydroxy-3-methylvalerate → H2O + (R)-2-Oxo-3-methylpentanoate | cytosol | 4.2.1.9 | KMAKEL_18090 | -
pyruvate:pyruvate acetaldehydetransferase (decarboxylating) | H+ + 2 Pyruvate → CO2 + (2S)-2-hydroxy-2-methyl-3-oxobutanoate | cytosol | 2.2.1.6, 4.1.3.18 | KMAKEL_08775 or KMAKEL_13665 or KMAKEL_18095 | -

Genes: KMAKEL_08775, KMAKEL_13665, KMAKEL_18095, KMAKEL_03075, KMAKEL_18090, KMAKEL_18900, KMAKEL_00840